Glycerophospholipid metabolism in Homo sapiens
Subsystem of blankName (saracardoso/Metabolic_Models), a genome-scale metabolic model of Homo sapiens. It holds 94 reactions and 109 genes.

reaction | equation | compartment | EC | gene rule | PMID
MAR00448 | ATP + glycerol -> ADP + H+ + sn-glycerol-3-phosphate | mitochondria | 2.7.1.30 | GK5 or GK2 or GK or GK3 | 6316940
MAR00579 | sn-glycerol-3-phosphate + acyl-CoA pool -> CoA + 1-acylglycerol-3P pool | mitochondria | 2.3.1.15 | GPAM or GPAT3 or GPAT4 or GPAT2 | 12573444, 17170135, 17389595
MAR00580 | 1-acylglycerol-3P pool + acyl-CoA pool -> CoA + phosphatidate-CL pool | mitochondria | 2.3.1.51 | ABHD5 or AGPAT4 or MBOAT2 or AGPAT5 or AGPAT3 or AGPAT2 or MBOAT1 or LCLAT1 or AGPAT1 | 16620771
MAR00581 | CTP + H+ + phosphatidate-CL pool -> CDP-diacylglycerol-CL pool + PPi | mitochondria | 2.7.7.41 | CDS2 or CDS1 | 1330695, 9115637
MAR00582 | CDP-diacylglycerol-CL pool + sn-glycerol-3-phosphate -> CMP + H+ + PGP-CL pool | mitochondria | 2.7.8.5 | PGS1 | 10799718, 12531542, 566612
MAR00584 | H2O + PGP-CL pool -> PG-CL pool + Pi | mitochondria | 3.1.3.27 | - | 10799718, 12531542, 566612
MAR00586 | CDP-diacylglycerol-CL pool + PG-CL pool -> CL pool + CMP + H+ | mitochondria | 2.7.8.- | CRLS1 | 10799718, 12531542, 1550861, 566612, 7833797
MAR00481 | DHAP + H+ + NADH -> NAD+ + sn-glycerol-3-phosphate | peroxisome | 1.1.1.8 | GPD1L or GPD1 | 17045662, 7772607
MAR00589 | 1-acylglycerol-3P pool + acyl-CoA pool -> CoA + phosphatidate-LD-PC pool | cytosol | 2.3.1.51 | ABHD5 or AGPAT4 or MBOAT2 or AGPAT5 or AGPAT3 or AGPAT2 or MBOAT1 or LCLAT1 or AGPAT1 | 16620771 Closed in the default model.
MAR00597 | H2O + phosphatidate-LD-PC pool -> 1,2-diacylglycerol-LD-PC pool + Pi | cytosol | 3.1.3.4 | PLPP1 or LPIN2 or PLPPR2 or PLPPR4 or PLPPR3 or LPIN3 or LPIN1 or PLPP2 or PLPP5 or PLPP3 or PLPP4 | 8403799, 9370313 Closed in the default model.
MAR00625 | 1,2-diacylglycerol-LD-PC pool + CDP-choline -> CMP + H+ + PC-LD pool | cytosol | 2.7.8.2 | CHPT1 or CEPT1 | 3029085, 6295501 Closed in the default model.
MAR00623 | PC-LD pool + serine -> choline + PS-LD pool | cytosol | 2.7.8.29 | PTDSS1 | 10718344, 10600531 Closed in the default model.
MAR00636 | ATP + choline -> ADP + H+ + phosphocholine | cytosol | 2.7.1.32 | CHKB or CHKA | 11964179, 1618328, 199433, 9370318 Closed in the default model.
MAR00638 | CTP + H+ + phosphocholine -> CDP-choline + PPi | cytosol | 2.7.7.15 | PCYT1B or PCYT1A | 10480912, 2557076, 8385107, 9593753
MAR00468 | 1,2-diacylglycerol-bile-PC pool + CDP-choline -> bile-PC pool + CMP + H+ | cytosol | 2.7.8.2 | CHPT1 or CEPT1 | 3029085, 6295501 Closed in the default model.
MAR08424 | H2O + phosphocholine -> choline + Pi | cytosol | 3.1.3.75 | PHOSPHO1 | -
MAR00640 | acetyl-CoA + choline -> acetylcholine + CoA | cytosol | 2.3.1.6 | CHAT | - Closed in the default model.
MAR00641 | acetylcholine + H2O -> acetate + choline + H+ | cytosol | 3.1.1.7, 3.1.1.8 | ACHE or BCHE | - Closed in the default model.
MAR00627 | H+ + PS-LD pool -> CO2 + PE-LD pool | cytosol | 4.1.1.65 | PISD | -
MAR00622 | PE-LD pool + serine -> ethanolamine + PS-LD pool | cytosol | 2.7.8.29 | PTDSS2 | 15052332
MAR00647 | ethanolamine -> acetaldehyde + H+ + NH3 | cytosol | 4.3.1.7 | - | - Closed in the default model.
MAR00648 | ATP + ethanolamine -> ADP + ethanolamine-phosphate + H+ | cytosol | 2.7.1.82 | CHKB or CHKA or ETNK1 or ETNK2 | 216713, 9370318 Closed in the default model.
MAR00649 | ethanolamine-phosphate + H2O -> ethanolamine + Pi | cytosol | 3.1.3.75 | PHOSPHO1 | 14983068 Closed in the default model.
MAR00651 | CTP + ethanolamine-phosphate + H+ -> CDP-ethanolamine + PPi | cytosol | 2.7.7.14 | PCYT2 | 8385107
MAR00614 | 1,2-diacylglycerol-LD-PE pool + CDP-ethanolamine -> CMP + H+ + PE-LD pool | cytosol | 2.7.8.1 | CEPT1 or SELENOI | 17132865
MAR00642 | H2O + PE-LD pool -> ethanolamine + H+ + phosphatidate-LD-PE pool | cytosol | 3.1.4.4 | PLD1 or PLD3 or PLD2 or PLD4 | 1869526 Closed in the default model.
MAR00598 | H2O + phosphatidate-LD-PE pool -> 1,2-diacylglycerol-LD-PE pool + Pi | cytosol | 3.1.3.4 | PLPP1 or LPIN2 or PLPPR2 or PLPPR4 or PLPPR3 or LPIN3 or LPIN1 or PLPP2 or PLPP5 or PLPP3 or PLPP4 | 8403799, 9370313
MAR00643 | H2O + PE-LD pool -> 1-acyl-PE pool + H+ + fatty acid pool | cytosol | 3.1.1.4 | PLA2G10 or PLA2G3 or PLA2G4C or PLA2G4A or PLA2G2D or PLA2G12A or PLA2G5 or PLA2G12B or PLA2G2F or PLA2G4D or PLB1 or PLA2G4F or JMJD7-PLA2G4B or PLA2G1B or PLAAT3 or PLA2G6 or PLA2G2C or PLA2G4E or PLA2G2A or PLA2G2E or PLA2G4B | - Closed in the default model.
MAR00644 | 1-acyl-PE pool + acyl-CoA pool -> CoA + PE-LD pool | cytosol | 2.3.1.23 | LPCAT2 or LPCAT3 or LPCAT1 or LPCAT4 | - Closed in the default model.
MAR00653 | PE-LD pool + SAM -> H+ + PE-NME-LD pool + SAH | cytosol | 2.1.1.17 | PEMT | - Closed in the default model.
MAR00654 | PE-NME-LD pool + SAM -> H+ + PPE-NME2-LD pool + SAH | cytosol | 2.1.1.17 | PEMT | 12431977 Closed in the default model.
MAR00657 | PPE-NME2-LD pool + SAM -> H+ + PC-LD pool + SAH | cytosol | 2.1.1.17 | PEMT | 12431977 Closed in the default model.
MAR00629 | H2O + PC-LD pool -> choline + H+ + phosphatidate-LD-PC pool | cytosol | 3.1.4.4 | PLD1 or PLD3 or PLD2 or PLD4 or PLD6 | 10425394, 10818442, 1869526 Closed in the default model.
MAR00630 | H2O + PC-LD pool -> 2-lysolecithin pool + H+ + fatty acid pool | cytosol | 3.1.1.4 | PLA2G10 or PLA2G3 or PLA2G4C or PLA2G4A or PLA2G2D or PLA2G12A or PLA2G5 or PLA2G12B or PLA2G2F or PLA2G4D or PLB1 or PLA2G4F or JMJD7-PLA2G4B or PLA2G1B or PLAAT3 or PLA2G6 or PLA2G2C or PLA2G4E or PLA2G2A or PLA2G2E or PLA2G4B | 11275266, 14744027, 7356635 Closed in the default model.
MAR00632 | 2-lysolecithin pool + acyl-CoA pool -> CoA + PC-LD pool | cytosol | 2.3.1.23 | LPCAT2 or LPCAT3 or LPCAT1 or LPCAT4 | -
MAR00634 | cholesterol + PC-LD pool -> 2-lysolecithin pool + cholesterol-ester pool | cytosol | 2.3.1.43 | LCAT | 4335615, 4340992, 9829992 Closed in the default model.
MAR00633 | 2-lysolecithin pool + H2O -> H+ + sn-glycerol-3-PC + fatty acid pool | cytosol | 3.1.1.5 | LYPLA2 or PNPLA6 or PLA2G15 or LGALS13 or CLC or PLA2G4A or LYPLA1 or PNPLA7 or PNPLA8 or PLB1 or ASPG or CLCF1 | -
MAR00635 | H2O + sn-glycerol-3-PC -> choline + H+ + sn-glycerol-3-phosphate | cytosol | 3.1.4.2 | GPCPD1 | - Closed in the default model.
MAR00483 | sn-glycerol-3-phosphate [cytosol] + ubiquinone [mitochondria] -> DHAP [cytosol] + ubiquinol [mitochondria] | several | 1.1.5.3 | GPD2 | 11955283, 2115809, 2923620, 3338458, 340460, 8401296, 8549872, 8579375, 9171333, 9244403, 9559543 Closed in the default model.
MAR00478 | DHAP + H+ + NADPH -> NADP+ + sn-glycerol-3-phosphate | cytosol | 1.1.1.94 | GPD1 | 16460752 Closed in the default model.
MAR00482 | FAD + sn-glycerol-3-phosphate -> DHAP + FADH2 | cytosol | 1.1.5.3 | GPD2 | - Closed in the default model.
MAR00479 | DHAP + H+ + NADH -> NAD+ + sn-glycerol-3-phosphate | cytosol | 1.1.1.8 | GPD1L or GPD1 | 17045662, 7772607 Closed in the default model.
MAR01615: Phosphatidyl-CMP: Glycerophosphate Phosphatidyltransferase | sn-glycerol-3-phosphate + CDP-diacylglycerol-CL pool -> CMP + H+ + PGP-CL pool | cytosol | 2.7.8.11 | PGS1 | 10799718
MAR01612: Phosphatidylglycerol Phosphate Phosphatase (Homo Sapiens) | H2O + PGP-CL pool -> Pi + PG-CL pool | cytosol | 3.1.3.27 | PTPMT1 | 10799718
MAR00129: Cardiolipin Synthase (Homo Sapiens) | PG-CL pool + CDP-diacylglycerol-CL pool -> CL pool + CMP + H+ | cytosol | 2.3.1.21 | CRLS1 | 10799718
MAR09805 | H2O + sn-glycerol-3-PC -> glycerol + H+ + phosphocholine | cytosol | 3.1.4.38 | ENPP6 | - Closed in the default model.
MAR00450 | ATP + glycerol -> ADP + H+ + sn-glycerol-3-phosphate | cytosol | 2.7.1.30 | GK5 or GK2 or GK or GK3 | 15845384, 6316940
MAR09951: Glycerophosphocholine Phosphodiesterase | H2O + sn-glycerol-3-PC -> choline + H+ + Glycerol 2-Phosphate | cytosol | 3.1.4.2 | GPCPD1 | 182119, 3829393 Closed in the default model.
MAR07597 | alkyl-glycerone-3-phosphate + 2 H+ + NADPH + fatty acid pool -> 2-acyl-1-alkyl-sn-glycero-3-phosphate + H2O + NADP+ | cytosol | - | - | - Closed in the default model.
MAR00645 | 1-acyl-PE pool + H2O -> H+ + sn-glycerol-3-PE + fatty acid pool | cytosol | 3.1.1.5 | LYPLA2 or PNPLA6 or PLA2G15 or LGALS13 or CLC or PLA2G4A or LYPLA1 or PNPLA7 or PNPLA8 or PLB1 or ASPG or CLCF1 | - Closed in the default model.
MAR00646 | H2O + sn-glycerol-3-PE -> ethanolamine + H+ + sn-glycerol-3-phosphate | cytosol | 3.1.4.2 | GPCPD1 | - Closed in the default model.
MAR00615 | 1,2-diacylglycerol-LD-PS pool + CDP-ethanolamine -> CMP + H+ + PE-PS-LD pool | cytosol | 2.7.8.1 | CEPT1 or SELENOI | 17132865 Closed in the default model.
MAR00616 | CO2 + PE-PS-LD pool -> H+ + PS-LD pool | cytosol | 4.1.1.65 | PISD | 15052332, 6859873, 9211308 Closed in the default model.
MAR00660 | H2O + PS-LD pool -> H+ + phosphatidate-LD-PS pool + serine | cytosol | 3.1.4.4 | PLD1 or PLD3 or PLD2 or PLD4 | 11182251 Closed in the default model.
MAR00599 | H2O + phosphatidate-LD-PS pool -> 1,2-diacylglycerol-LD-PS pool + Pi | cytosol | 3.1.3.4 | PLPP1 or LPIN2 or PLPPR2 or PLPPR4 or PLPPR3 or LPIN3 or LPIN1 or PLPP2 or PLPP5 or PLPP3 or PLPP4 | 8403799, 9370313 Closed in the default model.
MAR04627 | ethanolamine-phosphate + SAM -> H+ + N-methylethanolamine-phosphate + SAH | cytosol | 2.1.1.103 | CYP27A1 | 2403362 Closed in the default model.
MAR04838 | N-methylethanolamine-phosphate + SAM -> 2 H+ + phosphodimethylethanolamine + SAH | cytosol | 2.1.1.103 | CYP27A1 | 2403362 Closed in the default model.
MAR04839 | phosphodimethylethanolamine + SAM -> phosphocholine + SAH | cytosol | 2.1.1.103 | CYP27A1 | 2403362 Closed in the default model.
MAR00590 | 1-acylglycerol-3P pool + acyl-CoA pool -> CoA + phosphatidate-LD-PE pool | cytosol | 2.3.1.51 | ABHD5 or AGPAT4 or MBOAT2 or AGPAT5 or AGPAT3 or AGPAT2 or MBOAT1 or LCLAT1 or AGPAT1 | 16620771 Closed in the default model.
MAR00591 | 1-acylglycerol-3P pool + acyl-CoA pool -> CoA + phosphatidate-LD-PS pool | cytosol | 2.3.1.51 | ABHD5 or AGPAT4 or MBOAT2 or AGPAT5 or AGPAT3 or AGPAT2 or MBOAT1 or LCLAT1 or AGPAT1 | 16620771 Closed in the default model.
MAR00592 | 1-acylglycerol-3P pool + acyl-CoA pool -> CoA + phosphatidate-LD-PI pool | cytosol | 2.3.1.51 | ABHD5 or AGPAT4 or MBOAT2 or AGPAT5 or AGPAT3 or AGPAT2 or MBOAT1 or LCLAT1 or AGPAT1 | 16620771 Closed in the default model.
MAR00600 | H2O + phosphatidate-LD-PI pool -> 1,2-diacylglycerol-LD-PI pool + Pi | cytosol | 3.1.3.4 | PLPP1 or LPIN2 or PLPPR2 or PLPPR4 or PLPPR3 or LPIN3 or LPIN1 or PLPP2 or PLPP5 or PLPP3 or PLPP4 | 8403799, 9370313 Closed in the default model.
MAR00607 | CDP-diacylglycerol-LD-PI pool + PPi <-> CTP + H+ + phosphatidate-LD-PI pool | cytosol | 2.7.7.41 | CDS2 or CDS1 | 1330695, 9370329
MAR00121: Phosphatidate Cytidylyltransferase | CTP + H+ + phosphatidate-LD-PI pool -> CDP-diacylglycerol-LD-PI pool + PPi | cytosol | 2.7.7.41 | CDS2 or CDS1 | - Closed in the default model.
MAR00610 | CDP-diacylglycerol-LD-PI pool + inositol -> CMP + H+ + PI pool | cytosol | 2.7.8.11 | CDIPT | 9370331
MAR00593 | 1-acylglycerol-3P pool + acyl-CoA pool -> CoA + phosphatidate-LD-SM pool | cytosol | 2.3.1.51 | ABHD5 or AGPAT4 or MBOAT2 or AGPAT5 or AGPAT3 or AGPAT2 or MBOAT1 or LCLAT1 or AGPAT1 | 16620771 Closed in the default model.
MAR00601 | H2O + phosphatidate-LD-SM pool -> 1,2-diacylglycerol-LD-SM pool + Pi | cytosol | 3.1.3.4 | PLPP1 or LPIN2 or PLPPR2 or PLPPR4 or PLPPR3 or LPIN3 or LPIN1 or PLPP2 or PLPP5 or PLPP3 or PLPP4 | 8403799, 9370313 Closed in the default model.
MAR00594 | 1-acylglycerol-3P-bile-PC pool + acyl-CoA-bile-PC pool -> CoA + phosphatidate-bile-PC pool | cytosol | 2.3.1.51 | ABHD5 or AGPAT4 or MBOAT2 or AGPAT5 or AGPAT3 or AGPAT2 or MBOAT1 or LCLAT1 or AGPAT1 | 16620771 Closed in the default model.
MAR00602 | H2O + phosphatidate-bile-PC pool -> 1,2-diacylglycerol-bile-PC pool + Pi | cytosol | 3.1.3.4 | PLPP1 or LPIN2 or PLPPR2 or PLPPR4 or PLPPR3 or LPIN3 or LPIN1 or PLPP2 or PLPP5 or PLPP3 or PLPP4 | 15258914, 17463059 Closed in the default model.
MAR00613 | CDP-diacylglycerol-LD-PI pool + inositol -> CMP + H+ + PI pool | endoplasmic reticulum | 2.7.8.11 | CDIPT | 9370331
MAR07591 | NADP+ + 1-acylglycerol-3P pool <-> acylglycerone-phosphate + H+ + NADPH | cytosol | 1.1.1.2 | AKR1A1 | 7669785
MAR07594 | acylglycerone-phosphate + Hydroxy Alkyl Chain -> alkyl-glycerone-3-phosphate + H+ + fatty acid pool | peroxisome | 2.5.1.26 | AGPS | -
MAR07612 | 2-acetyl-1-alkyl-sn-glycero-3-phosphocholine + H2O -> 1-organyl-2-lyso-sn-glycero-3-phosphocholine + acetate + H+ | extracellular | 3.1.1.47 | PLA2G7 | - Closed in the default model.
MAR07755 | ATP + glycerone -> ADP + DHAP + H+ | extracellular | 2.7.1.29 | TKFC | - Closed in the default model.
MAR08362 | acetylcholine + CoA -> acetyl-CoA + choline | nucleus | 2.3.1.6 | CHAT | - Closed in the default model.
MAR08421 | acetylcholine + H2O -> acetate + choline + H+ | extracellular | 3.1.1.7, 3.1.1.8 | ACHE or BCHE | -
MAR08519 | 2-acetyl-1-alkyl-sn-glycero-3-phosphocholine + H2O -> 1-alkyl-2-lysoglycerol-3-phosphocholine + acetate + H+ | extracellular | 3.1.1.47 | PLA2G7 | - Closed in the default model.
MAR08522 | 1-radyl-2-acyl-sn-glycero-3-phosphocholine + H2O -> 1-alkyl-2-lysoglycerol-3-phosphocholine + H+ + fatty acid pool | cytosol | - | - | - Closed in the default model.
MAR08521 | 1-alkyl-2-lysoglycerol-3-phosphocholine + acetyl-CoA -> 2-acetyl-1-alkyl-sn-glycero-3-phosphocholine + CoA | cytosol | - | LPCAT2 or LPCAT1 or LPCAT4 | - Closed in the default model.
MAR07611 | 2-acetyl-1-alkyl-sn-glycero-3-phosphocholine + H2O -> 1-organyl-2-lyso-sn-glycero-3-phosphocholine + acetate + H+ | cytosol | 3.1.1.47 | PAFAH1B1 or PAFAH1B3 or PAFAH2 or ASPG or PAFAH1B2 | - Closed in the default model.
MAR07613 | 1-organyl-2-lyso-sn-glycero-3-phosphocholine + acetyl-CoA -> 2-acetyl-1-alkyl-sn-glycero-3-phosphocholine + CoA | cytosol | 2.3.1.67 | LPCAT2 or LPCAT1 | - Closed in the default model.
MAR08518 | 2-acetyl-1-alkyl-sn-glycero-3-phosphocholine + H2O -> 1-alkyl-2-lysoglycerol-3-phosphocholine + acetate + H+ | cytosol | 3.1.1.47 | PAFAH1B1 or PAFAH1B3 or PAFAH2 or ASPG or PAFAH1B2 | - Closed in the default model.
MAR03824: RE3378C | 1-alkyl-2-lysoglycerol-3-phosphocholine + H2O -> choline + H+ + 1-Alkyl-Sn-Glycerol 3-Phosphate | cytosol | 1.14.14.1 | - | - Closed in the default model.
MAR03382: RE3039C | acetyl-CoA + 1-Alkyl-Sn-Glycerol 3-Phosphate <-> CoA + 1-Alkyl-2-Acetyl-Sn-Glycerol 3-Phosphate | cytosol | - | - | -
MAR03383: Alkylacetylglycerophosphatase | H2O + 1-Alkyl-2-Acetyl-Sn-Glycerol 3-Phosphate <-> 1-alkyl-2-acetyl-sn-glycerol + Pi | cytosol | 3.1.3.59 | - | 8786821
MAR08523 | H2O + PC-LD pool -> choline + H+ + phosphatidate-LD-PC pool | Golgi apparatus | 3.1.4.4 | PLD1 or PLD3 or PLD2 or PLD4 | - Closed in the default model.
MAR00122: Phosphatidate Cytidylyltransferase | CTP + H+ + phosphatidate-LD-PI pool -> PPi + CDP-diacylglycerol-LD-PI pool | mitochondria | 2.7.7.41 | CDS2 or CDS1 | - Closed in the default model.
MAR00141: Diacylglycerol Phosphate Kinase (Homo Sapiens) | 1,2-diacylglycerol-LD-TAG pool + ATP -> ADP + H+ + phosphatidate-LD-TAG pool | nucleus | 2.7.1.107 | DGKZ or DGKI | - Closed in the default model.
MAR01606: Phosphatidylethanolamine N-Methyltransferase | PE-LD pool + 3 SAM -> 3 H+ + PC-LD pool + 3 SAH | endoplasmic reticulum | 2.1.1.17 | PEMT | 9989271 Closed in the default model.
MAR08525 | H2O + PC-LD pool -> choline + H+ + phosphatidate-LD-PC pool | endoplasmic reticulum | 3.1.4.4 | PLD1 or PLD3 or PLD2 or PLD4 | - Closed in the default model.
MAR01658: Phosphatidylserine Decarboxylase | H+ + PS-LD pool -> CO2 + PE-LD pool | mitochondria | 4.1.1.65 | PISD | 15052331, 9370338 Closed in the default model.
MAR01603: Phosphatidylethanolamine N-Methyltransferase | PE-LD pool + 3 SAM -> 3 H+ + 3 SAH + PC-LD pool | mitochondria | 2.1.1.17 | PEMT | 9989271 Closed in the default model.
MAR01586: Choline Phosphatase | H2O + PC-LD pool -> choline + H+ + phosphatidate-LD-PC pool | mitochondria | 3.1.4.4 | PLD1 | 11481335, 8530346 Closed in the default model.
MAR03354: Alcohol Dehydrogenase (NADP+) | alkyl-glycerone-3-phosphate + H+ + NADPH -> NADP+ + 1-Alkyl-Sn-Glycerol 3-Phosphate | cytosol | 1.1.1.2 | AKR1A1 | 3615425

Genes: GK5, GK2, GK, GK3, CHPT1, CEPT1, GPD1, GPD1L, GPD2, GPAM, GPAT3, GPAT4, GPAT2, ABHD5, AGPAT4, MBOAT2, AGPAT5, AGPAT3, AGPAT2, MBOAT1, LCLAT1, AGPAT1, CDS2, CDS1, PGS1, CRLS1, PLPP1, LPIN2, PLPPR2, PLPPR4, PLPPR3, LPIN3, LPIN1, PLPP2, PLPP5, PLPP3, PLPP4, CDIPT, SELENOI, PISD, PTDSS2, PTDSS1, PLD1, PLD3, PLD2, PLD4, PLD6, PLA2G10, PLA2G3, PLA2G4C, PLA2G4A, PLA2G2D, PLA2G12A, PLA2G5, PLA2G12B, PLA2G2F, PLA2G4D, PLB1, PLA2G4F, JMJD7-PLA2G4B, PLA2G1B, PLAAT3, PLA2G6, PLA2G2C, PLA2G4E, PLA2G2A, PLA2G2E, PLA2G4B, LPCAT2, LPCAT3, LPCAT1, LPCAT4, LYPLA2, PNPLA6, PLA2G15, LGALS13, CLC, LYPLA1, PNPLA7, PNPLA8, ASPG, CLCF1, LCAT, GPCPD1, CHKB, CHKA, PCYT1B, PCYT1A, CHAT, ACHE, BCHE, ETNK1, ETNK2, PHOSPHO1, PCYT2, PEMT, CYP27A1, AKR1A1, AGPS, PAFAH1B1, PAFAH1B3, PAFAH2, PAFAH1B2, PLA2G7, TKFC, ENPP6, DGKZ, DGKI, PTPMT1